# Cardiolipin Biosynthesis CL(i-13:0/a-13:0/i-13:0/i-17:0) (SMP0055400, PW056317)

Organism: Homo sapiens
Category: Disease

## Summary
Cardiolipin (CL) is an important component of the inner mitochondrial membrane where it constitutes about 20% of the total lipid composition. It is essential for the optimal function of numerous enzymes that are involved in mitochondrial energy metabolism. (Wikipedia) Cardiolipin biosynthesis occurs mainly in the mitochondria, but there also exists an alternative synthesis route for CDP-diacylglycerol that takes place in the endoplasmic reticulum. This second route may supplement this pathway. All membrane-localized enzymes are coloured dark green in the image. First, dihydroxyacetone phosphate (or glycerone phosphate) from glycolysis is used by the cytosolic enzyme glycerol-3-phosphate dehydrogenase [NAD(+)] to synthesize sn-glycerol 3-phosphate. Second, the mitochondrial outer membrane enzyme glycerol-3-phosphate acyltransferase esterifies an acyl-group to the sn-1 position of sn-glycerol 3-phosphate to form 1-acyl-sn-glycerol 3-phosphate (lysophosphatidic acid or LPA). Third, the enzyme 1-acyl-sn-glycerol-3-phosphate acyltransferase converts LPA into phosphatidic acid (PA or 1,2-diacyl-sn-glycerol 3-phosphate) by esterifying an acyl-group to the sn-2 position of the glycerol backbone. PA is then transferred to the inner mitochondrial membrane to continue cardiolipin synthesis. Fourth, magnesium-dependent phosphatidate cytidylyltransferase catalyzes the conversion of PA into CDP-diacylglycerol. Fifth, CDP-diacylglycerol--glycerol-3-phosphate 3-phosphatidyltransferase synthesizes phosphatidylglycerophosphate (PGP). Sixth, phosphatidylglycerophosphatase and protein-tyrosine phosphatase dephosphorylates PGP to form phosphatidylglycerol (PG). Last, cardiolipin synthase catalyzes the synthesis of cardiolipin by transferring a phosphatidyl group from a second CDP-diacylglycerol to PG. It requires a divalent metal cation cofactor. Newly synthesized cardiolipins undergo remodeling, a process carried out by the enzyme tafazzin. A mutated tafazzin gene disrupts this post-synthetic remodeling and causes Barth syndrome (BTHS), an X-linked human disease (PMID: 16973164). BTHS patients seem to lack acyl specificity and consequently, many potential cardiolipin species can exist (PMID: 16226238).

## Reactions and transport
1. NADH + Dihydroxyacetone phosphate + Hydrogen Ion => NAD + Glycerol 3-phosphate; enzyme: Glycerol-3-phosphate dehydrogenase [NAD(+)], cytoplasmic (GPD1)
2. Isotridecanoyl-CoA + Glycerol 3-phosphate => Coenzyme A + LPA(i-13:0/0:0); enzyme: Glycerol-3-phosphate acyltransferase 1, mitochondrial (GPAM)
3. Anteisotridecanoyl-CoA + LPA(i-13:0/0:0) => Coenzyme A + PA(i-13:0/a-13:0); enzyme: 1-acyl-sn-glycerol-3-phosphate acyltransferase epsilon (AGPAT5)
4. Cytidine triphosphate + PA(i-13:0/a-13:0) => CDP-DG(i-13:0/a-13:0) + Pyrophosphate; enzyme: Phosphatidate cytidylyltransferase 2 (CDS2); EC 2.7.7.41
5. CDP-DG(i-13:0/a-13:0) + Glycerol 3-phosphate => Cytidine monophosphate + PGP(i-13:0/a-13:0); enzyme: CDP-diacylglycerol--glycerol-3-phosphate 3-phosphatidyltransferase, mitochondrial (PGS1); EC 2.7.8.5
6. PGP(i-13:0/a-13:0) + Water => PG(i-13:0/a-13:0) + Phosphate; enzyme: Phosphatidylglycerophosphatase and protein-tyrosine phosphatase 1 (PTPMT1)
7. PG(i-13:0/a-13:0) + CDP-DG(i-13:0/i-17:0) => Cytidine monophosphate + CL(i-13:0/a-13:0/i-13:0/i-17:0); enzyme: Cardiolipin synthase (CRLS1)

## Linked pathways
Glycolysis via Dihydroxyacetone phosphate

## Proteins
Phosphatidate cytidylyltransferase 2 (CDS2, O95674); Cardiolipin synthase (CRLS1, Q9UJA2); CDP-diacylglycerol--glycerol-3-phosphate 3-phosphatidyltransferase, mitochondrial (PGS1, Q32NB8); Glycerol-3-phosphate acyltransferase 1, mitochondrial (GPAM, Q9HCL2); Glycerol-3-phosphate dehydrogenase [NAD(+)], cytoplasmic (GPD1, P21695); Phosphatidylglycerophosphatase and protein-tyrosine phosphatase 1 (PTPMT1, Q8WUK0); 1-acyl-sn-glycerol-3-phosphate acyltransferase epsilon (AGPAT5, Q9NUQ2)

## Metabolites
Anteisotridecanoyl-CoA; CDP-DG(i-13:0/a-13:0); CDP-DG(i-13:0/i-17:0); CL(i-13:0/a-13:0/i-13:0/i-17:0); Coenzyme A; Cytidine monophosphate; Cytidine triphosphate; Dihydroxyacetone phosphate; Glycerol 3-phosphate; Hydrogen Ion; Isotridecanoyl-CoA; LPA(i-13:0/0:0); NAD; NADH; PA(i-13:0/a-13:0); PG(i-13:0/a-13:0); PGP(i-13:0/a-13:0); Phosphate; Pyrophosphate; Water

## References
PMID 16678169, PMID 21173190, PMID 22409430, PMID 18238778, PMID 16460752, PMID 24549054, PMID 7772607, PMID 14702039, PMID 17974005